One subsystem of Bifidobacterium longum infantis ATCC 15697 (SysBioengLab/iLR578), a genome-scale metabolic model of Bifidobacterium longum subsp. infantis: 4 reactions and 3 genes.

1. N-acetylglutamate synthase, EC 2.3.1.1
   Acetyl-CoA + L-glutamate(1-) => N-acetyl-L-glutamate(2-) + CoA + H+  (cytosol)
   Genes: Blon_1880
   KEGG R00259

2. N-acetyl-g-glutamyl-phosphate reductase, EC 1.2.1.38
   2-acetamido-5-oxopentanoate + NADP+ + phosphate <=> N-acetyl-L-gamma-glutamyl phosphate(3-) + H+ + NADPH  (cytosol)
   Genes: Blon_1881
   KEGG R03443

3. L-Glutamate 5-Semialdehyde Dehydratase (Spontaneous)
   L-Glutamate 5-semialdehyde => 1-Pyrroline-5-carboxylate + H2O + H+  (cytosol)
   KEGG R03314

4. ornithine carbamoyltransferase, EC 2.1.3.3
   Carbamoyl phosphate + Ornithine <=> L-citrulline + H+ + phosphate  (cytosol)
   Genes: Blon_1877
   KEGG R01398

Subsystem: Urea cycle